A KEGG organism pathway
Organism: Klebsiella pneumoniae 30684/NJST258_2 (Prokaryotes > Bacteria > Enterobacteria > Klebsiella)
The steps and any description are KEGG's general ones. This genome's genes are matched to them by orthology.

## Reactions
* Geraniol => Geranial. Geraniol + NADP+ <=> Geranial + NADPH + H+ (R03581, EC 1.1.1.183). Catalysed by alcohol/geraniol dehydrogenase (NADP+): KPNJ2_04872.
* 7-Methyl-3-oxo-6-octenoyl-CoA => 5-Methylhex-4-enoyl-CoA. 7-Methyl-3-oxo-6-octenoyl-CoA + CoA <=> 5-Methylhex-4-enoyl-CoA + Acetyl-CoA (R08091, EC 2.3.1.16). Catalysed by acetyl-CoA acyltransferase: KPNJ2_01583, KPNJ2_05211.
* (2E)-5-Methylhexa-2,4-dienoyl-CoA => 3-Hydroxy-5-methylhex-4-enoyl-CoA. (2E)-5-Methylhexa-2,4-dienoyl-CoA + H2O <=> 3-Hydroxy-5-methylhex-4-enoyl-CoA (R08093, EC 4.2.1.17). Catalysed by enoyl-CoA hydratase: KPNJ2_03023; 3-hydroxyacyl-CoA dehydrogenase / enoyl-CoA hydratase / 3-hydroxybutyryl-CoA epimerase: KPNJ2_01584; 3-hydroxyacyl-CoA dehydrogenase / enoyl-CoA hydratase / 3-hydroxybutyryl-CoA epimerase / enoyl-CoA isomerase: KPNJ2_05210.
* 3-Hydroxy-5-methylhex-4-enoyl-CoA => 5-Methyl-3-oxo-4-hexenoyl-CoA. 3-Hydroxy-5-methylhex-4-enoyl-CoA + NAD+ <=> 5-Methyl-3-oxo-4-hexenoyl-CoA + NADH + H+ (R08094, EC 1.1.1.35). Catalysed by 3-hydroxyacyl-CoA dehydrogenase / enoyl-CoA hydratase / 3-hydroxybutyryl-CoA epimerase: KPNJ2_01584; 3-hydroxyacyl-CoA dehydrogenase / enoyl-CoA hydratase / 3-hydroxybutyryl-CoA epimerase / enoyl-CoA isomerase: KPNJ2_05210.
* 5-Methyl-3-oxo-4-hexenoyl-CoA => 3-Methylcrotonyl-CoA. 5-Methyl-3-oxo-4-hexenoyl-CoA + CoA <=> 3-Methylcrotonyl-CoA + Acetyl-CoA (R08095, EC 2.3.1.16). Catalysed by acetyl-CoA acyltransferase: KPNJ2_01583, KPNJ2_05211.
* cis-2-Methyl-5-isopropylhexa-2,5-dienoyl-CoA => 3-Hydroxy-2,6-dimethyl-5-methylene-heptanoyl-CoA. cis-2-Methyl-5-isopropylhexa-2,5-dienoyl-CoA + H2O <=> 3-Hydroxy-2,6-dimethyl-5-methylene-heptanoyl-CoA (R06411, EC 4.2.1.17). Catalysed by enoyl-CoA hydratase: KPNJ2_03023; 3-hydroxyacyl-CoA dehydrogenase / enoyl-CoA hydratase / 3-hydroxybutyryl-CoA epimerase: KPNJ2_01584; 3-hydroxyacyl-CoA dehydrogenase / enoyl-CoA hydratase / 3-hydroxybutyryl-CoA epimerase / enoyl-CoA isomerase: KPNJ2_05210.
* trans-2-Methyl-5-isopropylhexa-2,5-dienoyl-CoA => 3-Hydroxy-2,6-dimethyl-5-methylene-heptanoyl-CoA. trans-2-Methyl-5-isopropylhexa-2,5-dienoyl-CoA + H2O <=> 3-Hydroxy-2,6-dimethyl-5-methylene-heptanoyl-CoA (R06412, EC 4.2.1.17). Catalysed by enoyl-CoA hydratase: KPNJ2_03023; 3-hydroxyacyl-CoA dehydrogenase / enoyl-CoA hydratase / 3-hydroxybutyryl-CoA epimerase: KPNJ2_01584; 3-hydroxyacyl-CoA dehydrogenase / enoyl-CoA hydratase / 3-hydroxybutyryl-CoA epimerase / enoyl-CoA isomerase: KPNJ2_05210.
* Nerol => cis-Citral. Nerol + NADP+ <=> cis-Citral + NADPH + H+ (R08083, EC 1.1.1.183). Catalysed by alcohol/geraniol dehydrogenase (NADP+): KPNJ2_04872.

Name of this pathway: Pinene, camphor and geraniol degradation - Klebsiella pneumoniae 30684/NJST258_2
KEGG pathway kps00907
Class: Metabolism > Metabolism of terpenoids and polyketides
